One subsystem of S. cerevisiae iND750 (saragcorreia/consensus_tsmm), a genome-scale metabolic model of Saccharomyces cerevisiae S288C: 38 reactions and 30 genes.

- S-Adenosyl-L-methionine + H+ -> S-Adenosylmethioninamine + CO2 in the cytosol. adenosylmethionine decarboxylase (EC 4.1.1.50), encoded by SPE2.
- S-Adenosylmethioninamine + Putrescine -> 5-Methylthioadenosine + H+ + Spermidine in the cytosol. spermidine synthase (EC 2.5.1.16), encoded by SPE3.
- H2O [cytosol] + Ubiquinone-6 [mitochondria] + Spermidine [cytosol] -> 1,3-Diaminopropane [cytosol] + 4-Aminobutanal [cytosol] + Ubiquinol-6 [mitochondria]. deoxyhypusine synthase, cytosolic/mitochondrial (EC 1.5.99.6), encoded by DYS1.
- S-Adenosylmethioninamine + Spermidine -> 5-Methylthioadenosine + H+ + Spermine in the cytosol. spermine synthase (EC 2.5.1.22), encoded by SPE4.
- 4-Guanidinobutanamide + H2O -> 4-Guanidinobutanoate + Ammonium in the cytosol. amidase (EC 3.5.1.4), encoded by (AMD2) or (HER2).
- L-Arginine + ATP + tRNA(Arg) -> AMP + L-Arginyl-tRNA(Arg) + Diphosphate in the mitochondria. Arginyl-tRNA synthetase, mitochondrial (EC 6.1.1.19), encoded by MSR1.
- 2 ATP + L-Glutamine + H2O + Bicarbonate -> 2 ADP + Carbamoyl phosphate + L-Glutamate + 2 H+ + Phosphate in the cytosol. carbamoyl-phosphate synthase (glutamine-hydrolysing) (EC 6.3.5.5), encoded by CPA1 and CPA2.
- Carbamoyl phosphate + Ornithine -> L-Citrulline + H+ + Phosphate in the cytosol. ornithine carbamoyltransferase, irreversible (EC 2.1.3.3), encoded by ARG3.
- L-Aspartate + ATP + L-Citrulline <-> AMP + N(omega)-(L-Arginino)succinate + H+ + Diphosphate in the cytosol. argininosuccinate synthase, reversible (EC 6.3.4.5), encoded by ARG1.
- N(omega)-(L-Arginino)succinate <-> L-Arginine + Fumarate in the cytosol. argininosuccinate lyase (EC 4.3.2.1), encoded by ARG4.
- L-Arginine + H2O -> Ornithine + Urea in the cytosol. arginase (EC 3.5.3.1), encoded by CAR1.
- H+ + Ornithine -> CO2 + Putrescine in the cytosol. Ornithine Decarboxylase (EC 4.1.1.17), encoded by SPE1.
- 2-Oxoglutarate + Ornithine -> L-Glutamate + L-Glutamate 5-semialdehyde in the cytosol. ornithine transaminase (EC 2.6.1.13), encoded by CAR2.
- L-Glutamate 5-semialdehyde <-> 1-Pyrroline-5-carboxylate + H+ + H2O in the cytosol. L-glutamate 5-semialdehyde dehydratase, reversible, no gene assigned.
- 1-Pyrroline-5-carboxylate + 2 H+ + NADPH -> NADP+ + L-Proline in the cytosol. pyrroline-5-carboxylate reductase (EC 1.5.1.2), encoded by PRO3.
- ATP + L-Proline + tRNA(Pro) -> AMP + Diphosphate + L-Prolyl-tRNA(Pro) in the cytosol. Prolyl-tRNA synthetase (EC 6.1.1.15), encoded by (AIM10) or (YHR020W).
- ATP + L-Glutamate -> ADP + L-Glutamate 5-phosphate in the cytosol. glutamate 5-kinase (EC 2.7.2.11), encoded by PRO1.
- L-Glutamate 5-phosphate + H+ + NADPH -> L-Glutamate 5-semialdehyde + NADP+ + Phosphate in the cytosol. glutamate-5-semialdehyde dehydrogenase (EC 1.2.1.41), encoded by PRO2.
- L-Glutamate 5-phosphate + H+ + NADH -> L-Glutamate 5-semialdehyde + NAD+ + Phosphate in the cytosol. glutamate-5-semialdehyde dehydrogenase (EC 1.2.1.41), encoded by PRO2.
- L-Arginine + ATP + tRNA(Arg) -> AMP + L-Arginyl-tRNA(Arg) + Diphosphate in the cytosol. Arginyl-tRNA synthetase (EC 6.1.1.19), encoded by YDR341C.
- 2 ATP + L-Glutamine + H2O + Bicarbonate -> 2 ADP + Carbamoyl phosphate + L-Glutamate + 2 H+ + Phosphate in the nucleus. carbamoyl-phosphate synthase (glutamine-hydrolysing), nuclear (EC 6.3.5.5), encoded by URA2.
- 2-Oxoglutarate + L-erythro-4-Hydroxyglutamate -> 4-Hydroxy-2-oxoglutarate + L-Glutamate in the cytosol. L-erythro-4-Hydroxyglutamate:2-oxoglutarate aminotransferase (EC 2.6.1.1), encoded by AAT2.
- 2-Oxoglutarate + L-erythro-4-Hydroxyglutamate -> 4-Hydroxy-2-oxoglutarate + L-Glutamate in the peroxisome. L-erythro-4-Hydroxyglutamate:2-oxoglutarate aminotransferase, peroxisomal (EC 2.6.1.1), encoded by AAT2.
- L-Glutamate 5-semialdehyde <-> 1-Pyrroline-5-carboxylate + H+ + H2O in the mitochondria. L-glutamate 5-semialdehyde dehydratase, reversible, mitochondrial, no gene assigned.
- L-1-Pyrroline-3-hydroxy-5-carboxylate + 2 H+ + NADH -> trans-4-Hydroxy-L-proline + NAD+ in the cytosol. L-hydroxyproline reductase (NAD) (EC 1.5.1.2), encoded by PRO3.
- L-1-Pyrroline-3-hydroxy-5-carboxylate + 2 H+ + NADPH -> trans-4-Hydroxy-L-proline + NADP+ in the cytosol. L-hydroxyproline reductase (NADP) (EC 1.5.1.2), encoded by PRO3.
- trans-4-Hydroxy-L-proline + NAD+ -> L-1-Pyrroline-3-hydroxy-5-carboxylate + 2 H+ + NADH in the mitochondria. L-hydroxyproline dehydrogenase (NAD), mitochondrial (EC 1.5.1.12), encoded by PUT2.
- L-1-Pyrroline-3-hydroxy-5-carboxylate + 2 H2O + NAD+ -> L-erythro-4-Hydroxyglutamate + H+ + NADH in the mitochondria. L-1-pyrroline-3-hydroxy-5-carboxylate dehydrogenase (EC 1.5.1.12), encoded by PUT2.
- L-4-Hydroxyglutamate semialdehyde + H2O + NAD+ <-> L-erythro-4-Hydroxyglutamate + 2 H+ + NADH in the mitochondria. L-4-hydroxyglutamate semialdehyde dehydrogenase, mitochondrial (EC 1.5.1.12), encoded by PUT2.
- 2-Oxoglutarate + L-erythro-4-Hydroxyglutamate -> 4-Hydroxy-2-oxoglutarate + L-Glutamate in the mitochondria. L-erythro-4-Hydroxyglutamate:2-oxoglutarate aminotransferase, mitochondrial (EC 2.6.1.1), encoded by AAT1.
- Acetyl-CoA + L-Glutamate -> N-Acetyl-L-glutamate + CoA + H+ in the mitochondria. N-acteylglutamate synthase, mitochondrial (EC 2.3.1.1), encoded by (ARG7) or (ARG2).
- N-Acetyl-L-glutamate + ATP -> N-Acetyl-L-glutamyl 5-phosphate + ADP in the mitochondria. acetylglutamate kinase, mitochondrial (EC 2.7.2.8), encoded by ARG56.
- N-Acetyl-L-glutamyl 5-phosphate + H+ + NADPH -> N-Acetyl-L-glutamate 5-semialdehyde + NADP+ + Phosphate in the mitochondria. N-acetyl-g-glutamyl-phosphate reductase, irreversible, mitochondrial (EC 1.2.1.38), encoded by ARG56.
- N-Acetyl-L-glutamate 5-semialdehyde + L-Glutamate -> N2-Acetyl-L-ornithine + 2-Oxoglutarate in the mitochondria. acteylornithine transaminase, irreversible, mitochondrial (EC 2.6.1.11), encoded by ARG8.
- N2-Acetyl-L-ornithine + L-Glutamate -> N-Acetyl-L-glutamate + Ornithine in the mitochondria. ornithine transacetylase, irreversible, mitochondrial (EC 2.3.1.35), encoded by ARG7.
- L-1-Pyrroline-3-hydroxy-5-carboxylate + H+ + H2O <-> L-4-Hydroxyglutamate semialdehyde in the mitochondria. L-1-Pyrroline-3-hydroxy-5-carboxylate spontaneous conversion to L-4-Hydroxyglutamate semialdehyde, mitochondrial, no gene assigned.
- trans-4-Hydroxy-L-proline + NADP+ -> L-1-Pyrroline-3-hydroxy-5-carboxylate + 2 H+ + NADPH in the mitochondria. L-hydroxyproline dehydrogenase (NADP), mitochondrial (EC 1.5.1.12), encoded by PUT2.
- NAD+ + L-Proline -> 1-Pyrroline-5-carboxylate + 2 H+ + NADH in the mitochondria. proline oxidase (NAD), mitochondrial (EC 1.5.1.2, 1.5.99.8), encoded by PUT1.

Genes: PUT2, ARG56, ARG7, ARG2, ARG8, SPE2, AMD2, HER2, CAR1, ARG4, ARG1, YDR341C, MSR1, CPA1, CPA2, URA2, DYS1, AAT2, AAT1, PRO2, PRO1, PRO3, ARG3, SPE1, CAR2, PUT1, AIM10, YHR020W, SPE3, SPE4

Subsystem: Arginine and Proline Metabolism